Model Exported from COBRA Toolbox (LucianaMartins26/DielModels): Diterpenoid biosynthesis
Organism: Arabidopsis thaliana
20 reactions and 11 genes.

1. copalyl diphosphate synthase / CPS / ent-kaurene synthetase A (GA1) (R02068_c), EC 5.5.1.13
   Geranylgeranyl diphosphate => ent-Copalyl diphosphate  (unknownCompartment3)
   Genes: GA1 [AT4G02780]

2. ent-kaurene synthase / ent-kaurene synthetase B (KS) (GA2) (R05092_c), EC 4.2.3.19
   ent-Copalyl diphosphate => Pyrophosphate_c + ent-Kaurene  (unknownCompartment3)
   Genes: GA2 [AT1G79460]

3. cytochrome P450 ent-kaurene oxidase (GA3) (R06291_c), EC 1.14.13.78
   H+_c + NADPH + Oxygen_c + ent-Kaurene => H2O_c + Kaur-16-en-18-ol + NADP+  (unknownCompartment3)
   Genes: GA3 [AT5G25900]

4. cytochrome P450 ent-kaurene oxidase (GA3) (R06292_c), EC 1.14.13.78
   H+_c + Kaur-16-en-18-ol + NADPH + Oxygen_c => 2 H2O_c + Kaur-16-en-18-al + NADP+  (unknownCompartment3)
   Genes: GA3 [AT5G25900]

5. cytochrome P450 ent-kaurene oxidase (GA3) (R06293_c), EC 1.14.13.78
   Kaur-16-en-18-al + NADPH + Oxygen_c => H2O_c + Kaur-16-en-18-oic acid + NADP+  (unknownCompartment3)
   Genes: GA3 [AT5G25900]

6. ent-kaurenoic acid hydroxylase, putative / cytochrome P450, putative (R06294_c), EC 1.14.13.79
   H+_c + Kaur-16-en-18-oic acid + NADPH + Oxygen_c => H2O_c + NADP+ + ent-7alpha-Hydroxykaur-16-en-19-oic acid  (unknownCompartment3)
   Genes: KAO2 [AT2G32440]

7. ent-kaurenoic acid hydroxylase, putative / cytochrome P450, putative (R06295_c), EC 1.14.13.79
   H+_c + NADPH + Oxygen_c + ent-7alpha-Hydroxykaur-16-en-19-oic acid => Gibberellin A12 aldehyde + 2 H2O_c + NADP+  (unknownCompartment3)
   Genes: KAO2 [AT2G32440]

8. ent-kaurenoic acid hydroxylase, putative / cytochrome P450, putative (R06297_c), EC 1.14.13.79
   Gibberellin A12 aldehyde + NADPH + Oxygen_c => Gibberellin A12 + H2O_c + NADP+  (unknownCompartment3)
   Genes: KAO2 [AT2G32440]

9. gibberellin 20-oxidase (R06322_c), EC 1.14.11.12
   2-Oxoglutarate_c + Gibberellin A12 + Oxygen_c => CO2_c + Gibberellin A15 open lactone + Succinate_c  (unknownCompartment3)
   Genes: GA20OX1 [AT4G25420] or GA20OX3 [AT5G07200] or GA20OX2 [AT5G51810]

10. gibberellin 20-oxidase (R06323_c), EC 1.14.11.12
   2-Oxoglutarate_c + Gibberellin A15 open lactone + Oxygen_c => CO2_c + Gibberellin A24 + H2O_c + Succinate_c  (unknownCompartment3)
   Genes: GA20OX1 [AT4G25420] or GA20OX3 [AT5G07200] or GA20OX2 [AT5G51810]

11. gibberellin 20-oxidase (R06326_c), EC 1.14.11.12
   Gibberellin A24 => CO2_c + Gibberellin A9  (unknownCompartment3)
   Genes: GA20OX1 [AT4G25420] or GA20OX3 [AT5G07200] or GA20OX2 [AT5G51810]

12. gibberellin 3-beta-dioxygenase / gibberellin 3 beta-hydroxylase (GA4) (R06336_c), EC 1.14.11.15
   2-Oxoglutarate_c + Gibberellin A9 + Oxygen_c => CO2_c + Gibberellin A4 + Succinate_c  (unknownCompartment3)
   Genes: GA3OX1 [AT1G15550] or GA3OX2 [AT1G80340]

13. gibberellin 2-oxidase / GA2-oxidase (GA2OX2) (R06338_c), EC 1.14.11.13
   2-Oxoglutarate_c + Gibberellin A4 + Oxygen_c => CO2_c + Gibberellin A34 + Succinate_c  (unknownCompartment3)
   Genes: ATGA2OX1 [AT1G78440] or ATGA2OX3 [AT2G34555]

14. gibberellin 2-oxidase / GA2-oxidase (GA2OX2) (R06337_c), EC 1.14.11.13
   2-Oxoglutarate_c + Gibberellin A9 + Oxygen_c => CO2_c + Gibberellin A51 + Succinate_c  (unknownCompartment3)
   Genes: ATGA2OX1 [AT1G78440] or ATGA2OX3 [AT2G34555]

15. ent-kaurenoic acid hydroxylase, putative / cytochrome P450, putative (R06296_c), EC 1.14.13.79
   H+_c + NADPH + Oxygen_c + ent-7alpha-Hydroxykaur-16-en-19-oic acid => 6beta,7beta-Dihydroxykaurenoic acid + H2O_c + NADP+  (unknownCompartment3)
   Genes: KAO2 [AT2G32440]

16. gibberellin 2-oxidase / GA2-oxidase (GA2OX2) (R03008_c), EC 1.14.11.13
   2-Oxoglutarate_c + Gibberellin A1 + Oxygen_c => 2beta-Hydroxygibberellin 1 + CO2_c + Succinate_c  (unknownCompartment3)
   Genes: ATGA2OX1 [AT1G78440] or ATGA2OX3 [AT2G34555]

17. gibberellin 20-oxidase (R05097_c), EC 1.14.11.12
   2-Oxoglutarate_c + Gibberellin A53 + Oxygen_c => CO2_c + Gibberellin A44 diacid + Succinate_c  (unknownCompartment3)
   Genes: GA20OX1 [AT4G25420] or GA20OX3 [AT5G07200] or GA20OX2 [AT5G51810]

18. gibberellin 20-oxidase (R03806_c), EC 1.14.11.12
   2-Oxoglutarate_c + Gibberellin A44 diacid + Oxygen_c => CO2_c + Gibberellin A19 + H2O_c + Succinate_c  (unknownCompartment3)
   Genes: GA20OX1 [AT4G25420] or GA20OX3 [AT5G07200] or GA20OX2 [AT5G51810]

19. gibberellin 20-oxidase (R03807_c), EC 1.14.11.12
   Gibberellin A19 => CO2_c + Gibberellin A20  (unknownCompartment3)
   Genes: GA20OX1 [AT4G25420] or GA20OX3 [AT5G07200] or GA20OX2 [AT5G51810]

20. gibberellin 2-oxidase / GA2-oxidase (GA2OX2) (R03809_c), EC 1.14.11.13
   2-Oxoglutarate_c + Gibberellin A20 + Oxygen_c => CO2_c + Gibberellin A29 + Succinate_c  (unknownCompartment3)
   Genes: ATGA2OX1 [AT1G78440] or ATGA2OX3 [AT2G34555]